One subsystem of P1_A2 (Mvgnu/glyclact), a genome-scale metabolic model of an organism or community that the file does not name: 4 reactions and 4 genes.
The model file names no subsystems; reactions are grouped by the subsystem or pathway that their identifiers have in BiGG, VMH, KEGG or MetaCyc, so a group may be only a fragment of its pathway.

1. HPA permease
   3 Hydroxyphenylacetic acid C8H8O3 [periplasm] + H+ [periplasm] -> 3 Hydroxyphenylacetic acid C8H8O3 [cytosol] + H+ [cytosol]
   MetaNetX MNXR94898

2. HPA monooxygenase, EC 1.14.13.3, 1.14.14.9
   3 Hydroxyphenylacetic acid C8H8O3 + H+ + Nicotinamide adenine dinucleotide - reduced + O2 -> 3-4-Dihydroxyphenylacetate + H2O + Nicotinamide adenine dinucleotide  (cytosol)
   KEGG R03299; MetaNetX MNXR94899

3. Aldehyde dehydrogenase  4 hydroxyphenylacetaldehyde  NAD, EC 1.2.1.53
   4-Hydroxyphenylacetaldehyde + H2O + Nicotinamide adenine dinucleotide <-> 4-Hydroxyphenylacetate + 2 H+ + Nicotinamide adenine dinucleotide - reduced  (cytosol)
   MetaNetX MNXR95004

4. Phenylacetic acid transport via outer membrane porin
   Phenylacetic acid [extracellular space] <-> Phenylacetic acid [periplasm]
   Genes: AJJDEDNH_00332 or AJJDEDNH_00943 or AJJDEDNH_02426 or AJJDEDNH_02783
   MetaNetX MNXR102320

Genes: AJJDEDNH_00332, AJJDEDNH_00943, AJJDEDNH_02426, AJJDEDNH_02783

Subsystem: Aromatic Acid Breakdown